Phosphonate and phosphinate metabolism in Bacteroides fragilis
Subsystem of 817.0 (lanl/friendlyNets), a genome-scale metabolic model of Bacteroides fragilis. It holds 4 reactions and 7 genes.
The model file names no subsystems; reactions are grouped by the subsystem or pathway that their identifiers have in BiGG, VMH, KEGG or MetaCyc, so a group may be only a fragment of its pathway.

1. (2-Aminoethyl)phosphonate:pyruvate aminotransferase, EC 2.6.1.37
   Ciliatine + Pyruvate ⇌ L-Alanine + Phosphonoacetaldehyde  (cytosol)
   Genes: WP_005790568.1 or WP_234080387.1

2. 2-Phosphonoacetaldehyde phosphonohydrolase, EC 3.11.1.1
   Phosphonoacetaldehyde + H2O → Phosphate + H+ + Acetaldehyde  (cytosol)
   Genes: WP_005797923.1

3. Phosphoenolpyruvate 2,3-phosphonomutase, EC 5.4.2.9
   Phosphoenolpyruvate ⇌ 3-Phosphonopyruvate  (cytosol)
   Genes: WP_005817134.1 or WP_009292447.1

4. 3-phosphonopyruvate carboxy-lyase, EC 4.1.1.82
   3-Phosphonopyruvate + 2 H+ → CO2 + Phosphonoacetaldehyde  (cytosol)
   Genes: WP_014298685.1 or WP_009292446.1

Genes: WP_005797923.1, WP_014298685.1, WP_009292446.1, WP_005790568.1, WP_234080387.1, WP_005817134.1, WP_009292447.1